Pentose and glucuronate interconversions in an organism or community that the file does not name
Subsystem of S27_minglc_871_04-11-2021 (andreas-wagner-uzh/community-assembly-2022), a genome-scale metabolic model of an organism or community that the file does not name. It holds 7 reactions.
The model file names no subsystems; reactions are grouped by the subsystem or pathway that their identifiers have in BiGG, VMH, KEGG or MetaCyc, so a group may be only a fragment of its pathway.

- NADP + xyl-D <=> NADPH + H+ + D-Xylonolactone in the cytosol. D-xylose:NADP+ 1-oxidoreductase, no gene assigned.
- NADP + Ribitol 5-phosphate <=> NADPH + H+ + ru5p-D in the cytosol. D-Ribitol-5-phosphate:NADP+ 2-oxidoreductase, no gene assigned.
- NAD + L-Lyxitol <=> NADH + H+ + arab-L in the cytosol. L-Arabitol:NAD+ 1-oxidoreductase, no gene assigned.
- NADP + L-Lyxitol <=> NADPH + H+ + arab-L in the cytosol. L-Arabitol:NADP+ 1-oxidoreductase, no gene assigned.
- NADP + Xylitol <=> NADPH + H+ + xylu-L in the cytosol. Xylitol:NADP+ 4-oxidoreductase (L-xylulose-forming), no gene assigned.
- NAD + Gulonate <=> NADH + H+ + 3dhguln in the cytosol. L-Gulonate:NAD+ 3-oxidoreductase, no gene assigned.
- NADP + D-Lyxitol <=> NADPH + H+ + D-Ribulose in the cytosol. D-arabinitol:NADP+ oxidoreductase, no gene assigned.